iAH991_rebuilt (Unsaif/metabolic_modelling_advancements): Nucleotide Salvage Pathway
Organism: Bacteroides thetaiotaomicron VPI-5482
78 reactions and 31 genes.

1. 2,3-Cyclic UMP 3-nucleotidohydrolase (23PDE2), EC 3.1.4.16
   H2O + 2,3-Cyclic UMP => H+ + 3-UMP  (cytosol)
   Genes: BT_1236

2. 2,3-Cyclic CMP 3-nucleotidohydrolase (23PDE4), EC 3.1.4.16
   H2O + 2,3-Cyclic CMP => H+ + 3-cmp  (cytosol)
   Genes: BT_1236

3. 2,3-Cyclic AMP 3-nucleotidohydrolase (23PDE7), EC 3.1.4.16
   H2O + 2,3-Cyclic AMP => H+ + 3-AMP  (cytosol)
   Genes: BT_1236

4. 2,3-Cyclic GMP 3-nucleotidohydrolase (23PDE9), EC 3.1.4.16
   H2O + 2,3-Cyclic GMP => H+ + 3-GMP  (cytosol)
   Genes: BT_1236

5. adenylate kinase (ADK1), EC 2.7.4.3
   ATP(4-) + AMP <=> 2 ADP  (cytosol)
   Genes: BT_4387

6. AMP nucleosidase (AMPN), EC 3.2.2.4
   H2O + AMP => Adenine + alpha-D-Ribose 5-phosphate  (cytosol)
   Genes: BT_0888

7. adenine phosphoribosyltransferase (ADPT), EC 2.4.2.7
   Adenine + 5-Phospho-alpha-D-ribose 1-diphosphate => AMP + Diphosphate  (cytosol)
   Genes: BT_3267

8. purine-nucleoside phosphorylase (Adenosine) (PUNP1), EC 3.4.2.1
   phosphate + Adenosine <=> Adenine + alpha-D-Ribose 1-phosphate  (cytosol)
   Genes: BT_1881 or BT_4554

9. purine-nucleoside phosphorylase (Deoxyadenosine) (PUNP2), EC 3.4.2.1
   phosphate + Deoxyadenosine <=> Adenine + 2-Deoxy-D-ribose 1-phosphate  (cytosol)
   Genes: BT_1881 or BT_4554

10. deoxyuridine phosphorylase (DURIPP), EC 2.4.2.1, 2.4.2.2, 2.4.2.3
   phosphate + Deoxyuridine <=> 2-Deoxy-D-ribose 1-phosphate + Uracil  (cytosol)
   Genes: BT_1881 or BT_4554

11. purine-nucleoside phosphorylase (Deoxyguanosine) (PUNP4), EC 3.4.2.1
   phosphate + Deoxyguanosine <=> 2-Deoxy-D-ribose 1-phosphate + Guanine  (cytosol)
   Genes: BT_1881 or BT_4554

12. purine-nucleoside phosphorylase (Deoxyinosine) (PUNP6), EC 3.4.2.1
   phosphate + Deoxyinosine <=> 2-Deoxy-D-ribose 1-phosphate + Hypoxanthine  (cytosol)
   Genes: BT_1881 or BT_4554

13. hypoxanthine phosphoribosyltransferase (Hypoxanthine) (HXPRT), EC 2.4.2.8
   5-Phospho-alpha-D-ribose 1-diphosphate + Hypoxanthine => Diphosphate + IMP  (cytosol)
   Genes: BT_4386

14. 5'-nucleotidase (IMP) (NTD11), EC 3.1.3.5
   H2O + IMP => phosphate + Inosine  (cytosol)
   Genes: BT_1236 or (BT_2440 and BT_2441)

15. Inosine hydrolase (INSH), EC 3.2.2.8
   H2O + Inosine => D-Ribose + Hypoxanthine  (cytosol)
   Genes: BT_2808

16. purine-nucleoside phosphorylase (Inosine) (PUNP5), EC 3.4.2.1
   phosphate + Inosine <=> Hypoxanthine + alpha-D-Ribose 1-phosphate  (cytosol)
   Genes: BT_1881 or BT_4554

17. purine-nucleoside phosphorylase (Guanosine) (PUNP3), EC 3.4.2.1
   phosphate + Guanosine <=> Guanine + alpha-D-Ribose 1-phosphate  (cytosol)
   Genes: BT_1881 or BT_4554

18. guanine phosphoribosyltransferase (GUAPRT), EC 2.4.2.8, 2.4.2.7
   5-Phospho-alpha-D-ribose 1-diphosphate + Guanine => Diphosphate + GMP  (cytosol)
   Genes: BT_4386

19. guanylate kinase (GMP:ATP) (GK1), EC 2.7.4.8
   ATP(4-) + GMP <=> ADP + GDP  (cytosol)
   Genes: BT_2009

20. guanylate kinase (GMPdATP) (GK2), EC 2.7.4.8
   dATP + GMP <=> GDP + dADP  (cytosol)
   Genes: BT_2009

21. deoxyadenylate kinase (DADK), EC 2.7.4.11
   ATP(4-) + dAMP <=> ADP + dADP  (cytosol)
   Genes: BT_4387

22. nucleoside-diphosphate kinase (ATP:dADP) (NDPK8), EC 2.7.4.6
   ATP(4-) + dADP <=> ADP + dATP  (cytosol)
   Genes: BT_3925

23. 5'-nucleotidase (GMP) (NTD9), EC 3.1.3.5
   H2O + GMP => phosphate + Guanosine  (cytosol)
   Genes: BT_1236 or (BT_2440 and BT_2441)

24. gnnuc (GNNUC), EC 3.2.2.1, 3.2.2.8
   H2O + Guanosine => D-Ribose + Guanine  (cytosol)
   Genes: BT_2808

25. purine-nucleoside phosphorylase (Xanthosine) (PUNP7), EC 3.4.2.1
   phosphate + Xanthosine <=> alpha-D-Ribose 1-phosphate + Xanthine  (cytosol)
   Genes: BT_1881 or BT_4554

26. xanthine phosphoribosyltransferase (XPPT), EC 2.4.2.22
   5-Phospho-alpha-D-ribose 1-diphosphate + Xanthine => Diphosphate + Xanthosine 5-phosphate  (cytosol)
   Genes: BT_0427 or BT_4386

27. 5'-nucleotidase (XMP) (NTD10), EC 3.1.3.5
   H2O + Xanthosine 5-phosphate => phosphate + Xanthosine  (cytosol)
   Genes: BT_1236 or (BT_2440 and BT_2441)

28. Xanthosine hydrolase (XTSNH), EC 3.2.2.8
   H2O + Xanthosine => D-Ribose + Xanthine  (cytosol)
   Genes: BT_2808

29. uracil phosphoribosyltransferase (UPPRT), EC 2.4.2.9
   5-Phospho-alpha-D-ribose 1-diphosphate + Uracil => UMP + Diphosphate  (cytosol)
   Genes: BT_2791

30. 5'-nucleotidase (UMP) (NTD2), EC 3.1.3.5
   H2O + UMP => phosphate + Uridine  (cytosol)
   Genes: BT_1236 or (BT_2440 and BT_2441)

31. uridine kinase (ATP:Uridine) (URIK1), EC 2.7.1.48
   ATP(4-) + Uridine => H+ + ADP + UMP  (cytosol)
   Genes: BT_0184 or BT_2527

32. uridylate kinase (UMP) (URIDK1), EC 2.7.4.-
   ATP(4-) + UMP => ADP + UDP  (cytosol)
   Genes: BT_2242

33. uridine kinase (GTP:Uridine) (URIK2), EC 2.7.1.48
   GTP + Uridine => H+ + UMP + GDP  (cytosol)
   Genes: BT_0184 or BT_2527

34. uridine kinase (ITP:Uridine) (URIK3), EC 2.7.1.48
   Uridine + ITP => H+ + UMP + IDP  (cytosol)
   Genes: BT_0184 or BT_2527

35. nucleoside-diphosphate kinase (ATP:IDP) (NDPK9), EC 2.7.4.6
   ATP(4-) + IDP <=> ADP + ITP  (cytosol)
   Genes: BT_3925

36. ITPcytidine 5-phosphotransferase (CYTDK3), EC 2.7.4.14
   Cytidine + ITP => H+ + CMP + IDP  (cytosol)
   Genes: BT_2060 or BT_2093

37. Nucleoside triphosphate pyrophosphorylase (itp) (NTPP9), EC 3.6.1.19
   H2O + ITP => H+ + Diphosphate + IMP  (cytosol)
   Genes: BT_4350

38. cytidylate kinase (CMP) (CYTK1), EC 2.7.4.14
   ATP(4-) + CMP <=> ADP + CDP  (cytosol)
   Genes: BT_2060 or BT_2093

39. nucleoside-diphosphate kinase (ATP:CDP) (NDPK3), EC 2.7.4.6
   ATP(4-) + CDP <=> ADP + CTP  (cytosol)
   Genes: BT_3925

40. ribonucleoside-triphosphate reductase (CTP) (RNTR3), EC 1.17.4.2
   Reduced thioredoxin + CTP => H2O + Oxidized thioredoxin + dCTP  (cytosol)
   Genes: BT_1998 and BT_1999

41. nucleoside-diphosphate kinase (ATP:dCDP) (NDPK7), EC 2.7.4.6
   ATP(4-) + dCDP <=> ADP + dCTP  (cytosol)
   Genes: BT_3925

42. cytidylate kinase (dCMP) (CYTK2), EC 2.7.4.14
   ATP(4-) + dCMP <=> ADP + dCDP  (cytosol)
   Genes: BT_2060 or BT_2093

43. dCMP deaminase (DCMPDA), EC 3.5.4.12
   H2O + H+ + dCMP <=> Ammonium + dUMP  (cytosol)
   Genes: BT_4260

44. 5'-nucleotidase (dUMP) (NTD1), EC 3.1.3.5
   H2O + dUMP => phosphate + Deoxyuridine  (cytosol)
   Genes: BT_1236 or BT_4003 or (BT_2440 and BT_2441)

45. deoxyuridine kinase (ATP:Deoxyuridine) (DURIK1), EC 2.7.1.21
   ATP(4-) + Deoxyuridine => H+ + ADP + dUMP  (cytosol)
   Genes: BT_2275

46. thymidylate synthase (TMDS), EC 2.1.1.45
   dUMP + 5,10-Methylenetetrahydrofolate => 7,8-Dihydrofolate + dTMP  (cytosol)
   Genes: BT_2047

47. dTMP kinase (DTMPK), EC 2.7.4.9
   ATP(4-) + dTMP <=> ADP + dTDP  (cytosol)

48. nucleoside-diphosphate kinase (ATP:dTDP) (NDPK4), EC 2.7.4.6
   ATP(4-) + dTDP <=> ADP + dTTP  (cytosol)
   Genes: BT_3925

49. 5'-nucleotidase (dTMP) (NTD5), EC 3.1.3.5
   H2O + dTMP => phosphate + Thymidine  (cytosol)
   Genes: BT_1236 or (BT_2440 and BT_2441)

50. thymidine kinase (ATP:thymidine) (TMDK1), EC 2.7.1.21
   ATP(4-) + Thymidine => H+ + ADP + dTMP  (cytosol)
   Genes: BT_2275

51. uridylate kinase (dUMP) (URIDK2r), EC 2.7.4.-
   ATP(4-) + dUMP <=> ADP + dUDP  (cytosol)
   Genes: BT_2242

52. nucleoside-diphosphate kinase (ATP:dUDP) (NDPK6), EC 2.7.4.6
   ATP(4-) + dUDP <=> ADP + dUTP  (cytosol)
   Genes: BT_3925

53. dUTP diphosphatase (DUTPDP), EC 3.6.1.23
   H2O + dUTP => H+ + Diphosphate + dUMP  (cytosol)
   Genes: BT_3461 or BT_4350

54. nucleoside-diphosphate kinase (ATP:GDP) (NDPK1), EC 2.7.4.6
   ATP(4-) + GDP <=> ADP + GTP  (cytosol)
   Genes: BT_3925

55. nucleoside-diphosphate kinase (ATP:UDP) (NDPK2), EC 2.7.4.6
   ATP(4-) + UDP <=> ADP + UTP  (cytosol)
   Genes: BT_3925

56. UTPcytidine 5-phosphotransferase (CYTDK4), EC 2.7.1.48
   UTP + Cytidine => H+ + CMP + UDP  (cytosol)
   Genes: BT_0184 or BT_2527

57. Nucleoside triphosphate pyrophosphorylase (utp) (NTPP8), EC 3.6.1.19
   H2O + UTP => H+ + UMP + Diphosphate  (cytosol)
   Genes: BT_4350

58. ribonucleoside-triphosphate reductase (UTP) (RNTR4), EC 1.17.4.2
   Reduced thioredoxin + UTP => H2O + Oxidized thioredoxin + dUTP  (cytosol)
   Genes: BT_1998 and BT_1999

59. 5'-nucleotidase (dCMP) (NTD3), EC 3.1.3.5
   H2O + dCMP => phosphate + Deoxycytidine  (cytosol)
   Genes: BT_1236 or (BT_2440 and BT_2441)

60. deoxycytidine deaminase (DCYTD), EC 3.5.4.14
   H2O + H+ + Deoxycytidine => Ammonium + Deoxyuridine  (cytosol)
   Genes: BT_1539

61. 5'-nucleotidase (CMP) (NTD4), EC 3.1.3.5
   H2O + CMP => phosphate + Cytidine  (cytosol)
   Genes: BT_1236 or (BT_2440 and BT_2441)

62. cytidine deaminase (CYTD), EC 3.5.4.5
   H2O + H+ + Cytidine => Ammonium + Uridine  (cytosol)
   Genes: BT_1539

63. ATPcytidine 5-phosphotransferase (CYTDK1), EC 2.7.1.48
   ATP(4-) + Cytidine => H+ + ADP + CMP  (cytosol)
   Genes: BT_0184 or BT_2527

64. cytidine kinase (GTP) (CYTDK2), EC 2.7.1.48
   GTP + Cytidine => H+ + GDP + CMP  (cytosol)
   Genes: BT_0184 or BT_2527

65. 5'-nucleotidase (dAMP) (NTD6), EC 3.1.3.5
   H2O + dAMP => phosphate + Deoxyadenosine  (cytosol)
   Genes: BT_1236 or (BT_2440 and BT_2441)

66. 5'-nucleotidase (AMP) (NTD7), EC 3.1.3.5
   H2O + AMP => phosphate + Adenosine  (cytosol)
   Genes: BT_1236 or (BT_2440 and BT_2441)

67. nucleoside-triphosphatase (ATP) (NTP1), EC 3.6.1.15
   H2O + ATP(4-) => H+ + phosphate + ADP  (cytosol)
   Genes: BT_3128

68. Nucleoside triphosphate pyrophosphorylase (ditp) (NTPP10), EC 3.6.1.19
   H2O + dITP => H+ + Diphosphate + dIMP  (cytosol)
   Genes: BT_4350

69. Nucleoside triphosphate pyrophosphorylase (xtp) (NTPP11), EC 3.6.1.19
   H2O + XTP => H+ + Diphosphate + Xanthosine 5-phosphate  (cytosol)
   Genes: BT_4350

70. Nucleoside triphosphate pyrophosphorylase (gtp) (NTPP2), EC 3.6.1.19
   H2O + GTP => H+ + Diphosphate + GMP  (cytosol)
   Genes: BT_4350

71. ribonucleoside-triphosphate reductase (ATP) (RNTR1), EC 1.17.4.2
   ATP(4-) + Reduced thioredoxin => H2O + Oxidized thioredoxin + dATP  (cytosol)
   Genes: BT_1998 and BT_1999

72. ribonucleoside-triphosphate reductase (GTP) (RNTR2), EC 1.17.4.2
   GTP + Reduced thioredoxin => H2O + Oxidized thioredoxin + dGTP  (cytosol)
   Genes: BT_1998 and BT_1999

73. nucleoside-diphosphate kinase (ATP:dGDP) (NDPK5), EC 2.7.4.6
   ATP(4-) + dGDP <=> ADP + dGTP  (cytosol)
   Genes: BT_3925

74. Nucleoside triphosphate pyrophosphorylase (dgtp) (NTPP1), EC 3.6.1.19
   H2O + dGTP => H+ + Diphosphate + dGMP  (cytosol)
   Genes: BT_4350

75. deoxyguanylate kinase (dGMP:ATP) (DGK1), EC 2.7.4.8
   ATP(4-) + dGMP <=> ADP + dGDP  (cytosol)
   Genes: BT_2009

76. 5'-nucleotidase (dGMP) (NTD8), EC 3.1.3.5
   H2O + dGMP => phosphate + Deoxyguanosine  (cytosol)
   Genes: BT_1236 or (BT_2440 and BT_2441)

77. Nucleoside triphosphate tripolyhydrolase (NTPTP1), EC 3.1.5.1
   H2O + dGTP => Inorganic triphosphate + Deoxyguanosine  (cytosol)
   Genes: BT_3460 or BT_4208

78. adenylate kinase (Inorganic triphosphate) (ADK2), EC 2.7.4.3
   AMP + Inorganic triphosphate <=> ADP + Diphosphate  (cytosol)
   Genes: BT_4387

Genes: BT_1236, BT_4387, BT_3267, BT_0888, BT_1539, BT_0184, BT_2527, BT_2060, BT_2093, BT_4260, BT_2009, BT_2275, BT_1881, BT_4554, BT_3461, BT_4350, BT_2808, BT_4386, BT_3925, BT_4003, BT_2440, BT_2441, BT_3128, BT_3460, BT_4208, BT_1998, BT_1999, BT_2047, BT_2791, BT_2242, BT_0427